HOT1A3_RAST_annotation_gapfill_model_SEED_model (wosnat/HOT1A3-model): Inositol phosphate metabolism
Organism: an organism or community that the file does not name
8 reactions and 7 genes.
The model file names no subsystems; reactions are grouped by the subsystem or pathway that their identifiers have in BiGG, VMH, KEGG or MetaCyc, so a group may be only a fragment of its pathway.

reaction | equation | compartment | EC | gene rule | PMID
rxn00881_c0: 1D myo Inositol 1 phosphate phosphohydrolase | H2O + Inositol 1-phosphate -> Phosphate + L-Inositol | cytosol_0 | 3.1.3.25 | ACZ81_RS13565 | -
rxn07230_c0: 1-phosphatidyl-1D-myo-inositol-3,4-bisphosphate 4-phosphohydrolase | H2O + 1-Phosphatidyl-1D-myo-inositol 3,4-bisphosphate -> Phosphate + H+ + 1-Phosphatidyl-1D-myo-inositol 3-phosphate | cytosol_0 | 3.1.3.66 | ACZ81_RS19370 or ACZ81_RS06085 | -
rxn03035_c0: D-myo-Inositol-3,4-bisphosphate 4-phosphohydrolase | H2O + Inositol 3,4-bisphosphate -> Phosphate + 2 H+ + Inositol 3-phosphate | cytosol_0 | 3.1.3.66 | ACZ81_RS19370 or ACZ81_RS06085 | -
rxn12146_c0: 5 Deoxy glucuranate isomerase | 5-Deoxy glucuronic acid <-> DKH | cytosol_0 | 5.3.1.- | ACZ81_RS11880 | -
rxn02418_c0: myo inositol hexakisphosphate 4 phosphohydrolase | H2O + Phytate -> Phosphate + H+ + Inositol 1,2,3,5,6-pentakisphosphate | cytosol_0 | 3.1.3.26, 3.1.3.62 | ACZ81_RS13080 | -
rxn00882_c0: 1D myo Inositol 4 phosphate phosphohydrolase | H2O + Inositol 4-phosphate -> Phosphate + L-Inositol | cytosol_0 | 3.1.3.25 | ACZ81_RS13565 | -
rxn02460_c0: ATP:1D-myo-inositol-1,4,5-trisphosphate 3-phosphotransferase | ATP + Ins(1,4,5)P3 -> ADP + Inositol 1,3,4,5-tetrakisphosphate | cytosol_0 | 2.7.1.127 | ACZ81_RS09695 | -
rxn06389_c0: ATP:1-phosphatidyl-1D-myo-inositol-4-phosphate 5-phosphotransferase | ATP + Phosphatidylinositol 4-phosphate -> ADP + Phosphatidylinositol-4,5-bisphosphate | cytosol_0 | 2.7.1.68 | ACZ81_RS09545 | -

Genes: ACZ81_RS13565, ACZ81_RS19370, ACZ81_RS06085, ACZ81_RS11880, ACZ81_RS13080, ACZ81_RS09695, ACZ81_RS09545